Cardiolipin Biosynthesis CL(a-13:0/i-13:0/18:0/23:0) (SMP0379041)

Organism: Homo sapiens
Category: Metabolite Pathway / Metabolic

Description:
Cardiolipin (CL) is an important component of the inner mitochondrial membrane where it constitutes about 20% of the total lipid composition. It is essential for the optimal function of numerous enzymes that are involved in mitochondrial energy metabolism (Wikipedia). Cardiolipin biosynthesis occurs mainly in the mitochondria, but there also exists an alternative synthesis route for CDP-diacylglycerol that takes place in the endoplasmic reticulum. This second route may supplement this pathway. All membrane-localized enzymes are coloured dark green in the image. First, dihydroxyacetone phosphate (or glycerone phosphate) from glycolysis is used by the cytosolic enzyme glycerol-3-phosphate dehydrogenase [NAD(+)] to synthesize sn-glycerol 3-phosphate. Second, the mitochondrial outer membrane enzyme glycerol-3-phosphate acyltransferase esterifies an acyl-group to the sn-1 position of sn-glycerol 3-phosphate to form 1-acyl-sn-glycerol 3-phosphate (lysophosphatidic acid or LPA). Third, the enzyme 1-acyl-sn-glycerol-3-phosphate acyltransferase converts LPA into phosphatidic acid (PA or 1,2-diacyl-sn-glycerol 3-phosphate) by esterifying an acyl-group to the sn-2 position of the glycerol backbone. PA is then transferred to the inner mitochondrial membrane to continue cardiolipin synthesis. Fourth, magnesium-dependent phosphatidate cytidylyltransferase catalyzes the conversion of PA into CDP-diacylglycerol. Fifth, CDP-diacylglycerol--glycerol-3-phosphate 3-phosphatidyltransferase synthesizes phosphatidylglycerophosphate (PGP). Sixth, phosphatidylglycerophosphatase and protein-tyrosine phosphatase dephosphorylates PGP to form phosphatidylglycerol (PG). Last, cardiolipin synthase catalyzes the synthesis of cardiolipin by transferring a phosphatidyl group from a second CDP-diacylglycerol to PG. It requires a divalent metal cation cofactor.

Reactions among these elements:
1. Dihydroxyacetone phosphate + NADH => Glycerol 3-phosphate + NAD; enzyme: Glycerol-3-phosphate dehydrogenase [NAD(+)], cytoplasmic (GPD1)
2. Anteisotridecanoyl-CoA + Glycerol 3-phosphate => Coenzyme A + LysoPA(a-13:0/0:0); enzyme: Glycerol-3-phosphate acyltransferase (GPAM)
3. LysoPA(a-13:0/0:0) + Isotridecanoyl-CoA => PA(a-13:0/i-13:0) + Coenzyme A; enzyme: 1-Acyl-sn-glycerol-3-phosphate acyltransferase epsilon (AGPAT5)
4. Cytidine triphosphate + PA(a-13:0/i-13:0) => Pyrophosphate + CDP-DG(a-13:0/i-13:0); enzyme: Phosphatidate cytidylyltransferase 2 (CDS2)
5. CDP-DG(a-13:0/i-13:0) + Glycerol 3-phosphate => PGP(a-13:0/i-13:0) + Cytidine monophosphate; enzyme: CDP-diacylglycerol--glycerol-3-phosphate 3-phosphatidyltransferase, mitochondrial (PGS1)

Proteins:
Glycerol-3-phosphate dehydrogenase [NAD(+)], cytoplasmic (GPD1, P21695); 1-Acyl-sn-glycerol-3-phosphate acyltransferase epsilon (AGPAT5, Q9NUQ2); Phosphatidate cytidylyltransferase 2 (CDS2, O95674); CDP-diacylglycerol--glycerol-3-phosphate 3-phosphatidyltransferase, mitochondrial (PGS1, Q32NB8); Phosphatidylglycerophosphatase and protein-tyrosine phosphatase 1 (PTPMT1, Q8WUK0); Cardiolipin synthase (CRLS1, Q9UJA2); Glycerol-3-phosphate acyltransferase

Genes in the diagram:
GPAM

Metabolites:
Anteisotridecanoyl-CoA; CDP-DG(a-13:0/i-13:0); Coenzyme A; Cytidine monophosphate; Cytidine triphosphate; Dihydroxyacetone phosphate; Glycerol 3-phosphate; Hydrogen Ion; Isotridecanoyl-CoA; LysoPA(a-13:0/0:0); NAD; NADH; PA(a-13:0/i-13:0); PG(16:0/16:0); PGP(a-13:0/i-13:0); Phosphate; Pyrophosphate; Water

References:
PMID 16678169, PMID 21173190, PMID 22409430, PMID 18238778, PMID 16460752, PMID 24549054, PMID 7772607, PMID 14702039, PMID 17974005